Citrate cycle (TCA cycle) in Francisella tularensis subsp. novicida PA10-7858
Subsystem of 1386968.3 (emmamglass/PATHGENN), a genome-scale metabolic model of Francisella tularensis subsp. novicida PA10-7858. It holds 12 reactions and 14 genes.
The model file names no subsystems; reactions are grouped by the subsystem or pathway that their identifiers have in BiGG, VMH, KEGG or MetaCyc, so a group may be only a fragment of its pathway.
Identifiers like ftn:FTN_1636 are KEGG genes, often of other species, which seem to stand in for this genome's matching genes.

- Succinate + Q <-> QH2 + Fumarate in the cytosol. Complex_II (EC 1.3.5.1), encoded by ftn:FTN_1636 or ftq:RO31_0077 or ftu:FTT_0074 or ftq:RO31_0078.
- L-Malate <-> H2O + Fumarate in the cytosol. Fumarate Hydratase (EC 4.2.1.2), encoded by fcf:FNFX1_0341 or fph:Fphi_0604.
- ATP + CoA + Succinate <-> ADP + Phosphate + Succinyl-CoA in the cytosol. Succinate Thiokinase (EC 6.2.1.5), encoded by ftu:FTT_0503c or fto:X557_08010.
- Succinyl-CoA + Dihydrolipoamide-E <-> S-Succinyldihydrolipoamide-E + CoA in the cytosol. 2-oxoacid dehydrogenase family protein (EC 2.3.1.61), encoded by fcf:FNFX1_1674.
- 3-Carboxy-1-hydroxypropyl-ThPP + Enzyme N6-(lipoyl)lysine <-> S-Succinyldihydrolipoamide-E + TPP in the cytosol. 2-oxoglutarate dehydrogenase E1 component, putative / oxoglutarate decarboxylase, putative / alpha-ketoglutaric dehydrogenase, putative (EC 1.2.4.2), encoded by ftd:AS84_855.
- 2-Oxoglutarate + TPP + H+ -> 3-Carboxy-1-hydroxypropyl-ThPP + CO2 in the cytosol. 2-Oxoglutarate Dehydrogenase E1 Component, Putative / Oxoglutarate Decarboxylase, Putative / Alpha-Ketoglutaric Dehydrogenase, Putative (EC 1.2.4.2), encoded by ftd:AS84_855.
- NAD + L-Malate <-> NADH + Oxaloacetate + H+ in the cytosol. Malate Dehydrogenase (Nad) (EC 1.1.1.299, 1.1.1.37), encoded by ftn:FTN_0980.
- H2O + Acetyl-CoA + Oxaloacetate -> Citrate + CoA + H+ in the cytosol. Citrate Synthase (EC 2.3.3.1, 2.3.3.16, 2.3.3.3), encoded by ftn:FTN_1640.
- Citrate <-> H2O + cis-Aconitate in the cytosol. Aconitate Hydratase (EC 4.2.1.3, 4.2.1.4), encoded by ftn:FTN_1623.
- cis-Aconitate + H2O <-> Isocitrate in the cytosol. Aconitate Hydratase, Cytoplasmic, Putative / Citrate Hydro-Lyase/Aconitase, Putative (EC 4.2.1.3), encoded by ftn:FTN_1623.
- Isocitrate + NADP <-> NADPH + H+ + Oxalosuccinate in the cytosol. Isocitrate:Nadp+ Oxidoreductase (EC 1.1.1.42), encoded by ftd:AS84_1071.
- Oxalosuccinate + H+ -> CO2 + 2-Oxoglutarate in the cytosol. IDH (ambiguous) (EC 1.1.1.42, 4.1.1.-), encoded by ftd:AS84_1071.

Genes: ftn:FTN_1636, ftq:RO31_0077, ftu:FTT_0074, ftq:RO31_0078, ftu:FTT_0503c, fto:X557_08010, ftn:FTN_1640, fcf:FNFX1_0341, fph:Fphi_0604, ftd:AS84_1071, ftd:AS84_855, ftn:FTN_0980, fcf:FNFX1_1674, ftn:FTN_1623